Path2Models BMID000000141047: Penicillin and cephalosporin biosynthesis
Organism: Bifidobacterium bifidum (strain PRL2010)
1 reaction and 1 gene.
The model assigns no subsystems; reactions are grouped by the KEGG pathway of their KEGG reaction, so a group may be only a fragment of its pathway. Arrows are two-way because the pipeline did not curate directions.

1. Penicillin hydrolase, EC 3.5.2.6
   H2O + penicillin <=> penicilloic acid  (intracellular)
   Genes: BBPR_1582